A KEGG organism pathway
Organism: Vibrio sp. B1Z05 (Prokaryotes > Bacteria > other Gammaproteobacteria > Vibrio)
The steps and any description are KEGG's general ones. This genome's genes are matched to them by orthology.
Only part of this genome's gene assignments is listed here.

[Reactions]
2-Dehydro-3-deoxy-D-arabino-heptonate 7-phosphate => 3-Dehydroquinate. 2-Dehydro-3-deoxy-D-arabino-heptonate 7-phosphate <=> 3-Dehydroquinate + Orthophosphate (R03083, EC 4.2.3.4). Catalysed by 3-dehydroquinate synthase: aroB (QV280_00925).
Shikimate => Shikimate 3-phosphate. ATP + Shikimate <=> ADP + Shikimate 3-phosphate (R02412, EC 2.7.1.71). Catalysed by shikimate kinase: aroK (QV280_00920).
Shikimate 3-phosphate <=> 5-O-(1-Carboxyvinyl)-3-phosphoshikimate. Phosphoenolpyruvate + Shikimate 3-phosphate <=> Orthophosphate + 5-O-(1-Carboxyvinyl)-3-phosphoshikimate (R03460, EC 2.5.1.19). Catalysed by 3-phosphoshikimate 1-carboxyvinyltransferase: aroA (QV280_05170).
Phenylpyruvate <=> L-Phenylalanine. L-Phenylalanine + 2-Oxoglutarate <=> Phenylpyruvate + L-Glutamate (R00694, EC 2.6.1.9). Catalysed by histidinol-phosphate aminotransferase: hisC (QV280_05215), hisC (QV280_16770).
3-(4-Hydroxyphenyl)pyruvate <=> L-Tyrosine. L-Tyrosine + 2-Oxoglutarate <=> 3-(4-Hydroxyphenyl)pyruvate + L-Glutamate (R00734, EC 2.6.1.9). Catalysed by histidinol-phosphate aminotransferase: hisC.

This pathway is Phenylalanine, tyrosine and tryptophan biosynthesis - Vibrio sp. B1Z05.
KEGG pathway viq00400
Class: Metabolism > Amino acid metabolism
